384a_03182016 (cdanielmachado/kefir_paper): Folate Metabolism
Organism: an organism or community that the file does not name
9 reactions and 7 genes.
The model file names no subsystems; reactions are grouped by the subsystem or pathway that their identifiers have in BiGG, VMH, KEGG or MetaCyc, so a group may be only a fragment of its pathway.

1. Alkaline phosphatase  Dihydroneopterin (AKP1), EC 3.1.3.1
   2-Amino-4-hydroxy-6-(erythro-1,2,3-trihydroxypropyl)dihydropteridine triphosphate + 3 H2O => Dihydroneopterin + 2 H+ + 3 Phosphate  (cytosol)

2. Folate reductase (FOLR2), EC 1.5.1.3
   Folate + NADPH + H+ => 7,8-Dihydrofolate + NADP+  (cytosol)
   Genes: PROKKA_01781

3. Formate-tetrahydrofolate ligase (FTHFLi), EC 6.3.4.3
   ATP + Formate + 5,6,7,8-Tetrahydrofolate => 10-Formyltetrahydrofolate + ADP + Phosphate  (cytosol)
   Genes: PROKKA_00067

4. Methenyltetrahydrofolate cyclohydrolase (MTHFC), EC 1.5.1.15, 3.5.4.9
   H2O + 5,10-Methenyltetrahydrofolate <=> 10-Formyltetrahydrofolate + H+  (cytosol)
   Genes: PROKKA_00067 or PROKKA_01558

5. 2-amino-4-hydroxy-6-hydroxymethyldihydropteridine diphosphokinase (HPPK)
   2 Amino 4 hydroxy 6 hydroxymethyl 7 8 dihydropteridine + ATP => 2 Amino 4 hydroxy 6 hydroxymethyl 7 8 dihydropteridine diphosphate + AMP + H+  (cytosol)
   Genes: PROKKA_00825

6. Dihydropteroate synthase (FOLD3), EC 2.5.1.15
   2 Amino 4 hydroxy 6 hydroxymethyl 7 8 dihydropteridine diphosphate + 4-Aminobenzoate => Dihydropteroate + Diphosphate  (cytosol)
   Genes: PROKKA_00828

7. Methylenetetrahydrofolate dehydrogenase (NADP) (MTHFD), EC 1.5.1.5
   5,10-Methylenetetrahydrofolate + NADP+ <=> 5,10-Methenyltetrahydrofolate + NADPH  (cytosol)
   Genes: PROKKA_01558

8. Tetrahydrofolate aminomethyltransferase (THFAT), EC 2.1.2.10
   H2O + 5,10-Methenyltetrahydrofolate => 5-Formyltetrahydrofolate + H+  (cytosol)
   Genes: PROKKA_01342

9. 5 10 methylenetetrahydrofolatereductase  NADPH (MTHFR3), EC 1.5.1.20
   2 H+ + 5,10-Methylenetetrahydrofolate + NADPH => 5-Methyltetrahydrofolate + NADP+  (cytosol)
   Genes: PROKKA_01039

Genes: PROKKA_00828, PROKKA_01781, PROKKA_00067, PROKKA_00825, PROKKA_01558, PROKKA_01039, PROKKA_01342